One subsystem of AGORA2 Bacteroides xylanolyticus DSM 3808, a genome-scale metabolic model of Bacteroides xylanolyticus DSM 3808, version 2.01: 7 reactions and 14 genes.

1. 4-aminobutyrate transaminase, EC 2.6.1.19
   4-Aminobutanoate + 2-Oxoglutarate ⇌ L-glutamate + Succinic semialdehyde  (cytosol)
   Genes: BXY41_RS10815
   MetaNetX MNXR30569

2. Glutamine Synthetase, EC 6.3.1.2
   ATP + L-glutamate + Ammonium → ADP + L-glutamine + H+ + phosphate  (cytosol)
   Genes: BXY41_RS22290 or BXY41_RS11140
   Rhea 16172; KEGG R00253; MetaNetX MNXR100024

3. glutaminase, EC 1.4.1.13, 1.4.7.1, 3.5.1.2, 3.5.1.38, 4.3.3.6, 6.3.4.2, 6.3.5.2, 6.3.5.4, 6.3.5.5
   L-glutamine + H2O → L-glutamate + Ammonium  (cytosol)
   Genes: BXY41_RS18785
   Rhea 15892; KEGG R00256; MetaNetX MNXR100030

4. glutamate dehydrogenase (NADP), EC 1.4.1.4
   L-glutamate + H2O + NADP+ ⇌ 2-Oxoglutarate + H+ + NADPH + Ammonium  (cytosol)
   Genes: BXY41_RS24735
   MetaNetX MNXR82980

5. D-alanine transaminase, EC 2.6.1.21
   2-Oxoglutarate + D-alanine ⇌ D-Glutamate + Pyruvate  (cytosol)
   Genes: BXY41_RS09425
   MetaNetX MNXR629

6. glutamate racemase, EC 5.1.1.3
   D-Glutamate ⇌ L-glutamate  (cytosol)
   Genes: BXY41_RS24445
   MetaNetX MNXR31606

7. L-Glutamate:NADP+ oxidoreductase (transaminating), EC 1.4.1.13
   2 L-glutamate + NADP+ ⇌ 2-Oxoglutarate + L-glutamine + H+ + NADPH  (cytosol)
   Genes: (BXY41_RS08640 or BXY41_RS02780 or BXY41_RS18850 or BXY41_RS16010) and (BXY41_RS20945 or BXY41_RS09040 or BXY41_RS18855)
   MetaNetX MNXR31609

Genes: BXY41_RS10815, BXY41_RS09425, BXY41_RS22290, BXY41_RS11140, BXY41_RS24735, BXY41_RS18785, BXY41_RS08640, BXY41_RS02780, BXY41_RS18850, BXY41_RS16010, BXY41_RS20945, BXY41_RS09040, BXY41_RS18855, BXY41_RS24445

Subsystem: Glutamate metabolism